SGB_010 (petemeng/metagenomics-best-practices): siroheme biosynthesis
Organism: an organism or community that the file does not name
4 reactions and 2 genes.

- 2 S-Adenosyl-L-methionine + UroporphyrinogenIII <=> H+ + 2 S-Adenosyl-homocysteine + Precorrin 2 in the cytosol. S-Adenosyl-L-methionine:uroporphyrin-III C-methyltransferase (EC 2.1.1.107), encoded by SGB_010__k141_30050_37.
- S-Adenosyl-L-methionine + UroporphyrinogenIII <=> H+ + S-Adenosyl-homocysteine + Precorrin 1 in the cytosol. S-adenosyl-L-methionine:uroporphyrinogen-III C-methyltransferase (EC 2.1.1.107), encoded by SGB_010__k141_30050_37.
- S-Adenosyl-L-methionine + Precorrin 1 <=> S-Adenosyl-homocysteine + Precorrin 2 in the cytosol. S-adenosyl-L-methionine:precorrin-1 C-methyltransferase (EC 2.1.1.107), encoded by SGB_010__k141_30050_37.
- NAD + Precorrin 2 => 2 H+ + NADH + Sirohydrochlorin in the cytosol. S-Adenosyl-L-methionine:uroporphyrin-III C-methyltransferase (EC 1.3.1.76), encoded by SGB_010__k141_55575_1.

Genes: SGB_010__k141_30050_37, SGB_010__k141_55575_1